Gut microbiome atlas model msp_0208: Drug metabolism - other enzymes
Organism: [Ruminococcus] sp. Marseille-P328 & Blautia sp. 2789STDY5608844 & sp. 2789STDY5608844 (metagenomic species pangenome msp_0208)
12 reactions.
The model file names no subsystems; reactions are grouped by the subsystem or pathway that their identifiers have in BiGG, VMH, KEGG or MetaCyc, so a group may be only a fragment of its pathway.

reaction | equation | compartment | EC | gene rule | PMID
5'-deoxy-5-fluorocytidine aminohydrolase | NH3 + Doxifluridine -> H2O + H+ + 5'-Deoxy-5-fluorocytidine | cytosol | 3.5.4.5 | - | -
5,6-dihydro-5-fluorouracil amidohydrolase | H2O + 5-Fluorodihydrouracil -> H+ + 2-Fluoro-3-ureidopropionic acid | cytosol | 3.5.2.2 | - | -
5-fluorouridine:phosphate alpha-D-ribosyltransferase | Ribose 1-phosphate + 5-FU <-> Phosphate + H+ + 5-Fluorouridine | cytosol | 2.4.2.3 | - | -
ATP:5-fluorouridine 5'-phosphotransferase | ATP + 5-Fluorouridine <-> ADP + 5-Fluorouridine monophosphate | cytosol | 2.7.1.48 | - | -
5-fluorouridine monophosphate:diphosphate | PRPP + 5-FU -> PPi + 5-Fluorouridine monophosphate | cytosol | 2.4.2.10 | - | -
ATP:5-fluorodeoxyuridine 5'-phosphotransferase | ATP + Floxuridine -> ADP + 5-Fluorodeoxyuridine monophosphate | cytosol | 2.7.1.21 | - | -
6-thioinosine 5'-monophosphate:diphosphate | PRPP + Mercaptopurine <-> PPi + 6-Thioinosine 5'-monophosphate | cytosol | 2.4.2.8 | - | -
6-thioinosine 5'-monophosphate:NAD+ oxidoreductase | H2O + NAD + 6-Thioinosine 5'-monophosphate <-> NADH + H+ + 6-Thioxanthine 5'-monophosphate | cytosol | 1.1.1.205 | - | -
6-methylthiopurine 5'-monophosphate ribonucleotide:diphosphate | PRPP + 6-Methylmercaptopurine -> PPi + 6-Methylthioinosine-5'-monophosphate | cytosol | 2.4.2.8 | - | -
6-thioguanosine monophosphate:diphosphate | PRPP + Thioguanine <-> PPi + 6-Thioguanosine monophosphate | cytosol | 2.4.2.8 | - | -
6-thioxanthine 5'-monophosphate:L-glutamine amido-ligase | PPi + AMP + L-Glutamate + H+ + 6-Thioguanosine monophosphate -> H2O + ATP + L-Glutamine + 6-Thioxanthine 5'-monophosphate | cytosol | 6.3.5.2 | - | -
SN38 glucuronide glucuronosohydrolase | H2O + SN-38G -> Glucuronate + SN-38 | cytosol | 3.2.1.31 | - | -